# Arginine and proline metabolism - Candidatus Arthromitus sp. SFB-mouse-Yit
KEGG pathway asm00330
Organism: Candidatus Arthromitus sp. SFB-mouse-Yit (Prokaryotes > Bacteria > Clostridia > Neoarthromitus)
The steps and any description are KEGG's general ones. This genome's genes are matched to them by orthology.
Class: Metabolism > Amino acid metabolism

[Polyamine biosynthesis, arginine => agmatine => putrescine => spermidine (module M00133, partly present)]
(1) L-Arginine => Agmatine. L-Arginine <=> Agmatine + CO2 (R00566, EC 4.1.1.19). Catalysed by arginine decarboxylase: MOUSESFB_0865.
(2) Agmatine => Putrescine. Reaction R01157. No gene is listed for this step.
(3) New starting compound: S-Adenosyl-L-methionine => S-Adenosylmethioninamine. S-Adenosyl-L-methionine + H+ <=> S-Adenosylmethioninamine + CO2 (R00178, EC 4.1.1.50). Catalysed by S-adenosylmethionine decarboxylase: speD (MOUSESFB_0213).
(4) S-Adenosylmethioninamine + Putrescine => Spermidine. S-Adenosylmethioninamine + Putrescine <=> 5'-Methylthioadenosine + Spermidine (R01920, EC 2.5.1.16). Catalysed by spermidine synthase: speE (MOUSESFB_0212).

[Further reactions]
  N4-Acetylaminobutanal => 4-Acetamidobutanoate. N4-Acetylaminobutanal + NAD+ + H2O <=> 4-Acetamidobutanoate + NADH + H+ (R05050, EC 1.2.1.3). Catalysed by aldehyde dehydrogenase (NAD+): ywdH (MOUSESFB_0206).
  L-Arginine => L-Ornithine. L-Arginine + H2O <=> L-Ornithine + Urea (R00551, EC 3.5.3.1). Catalysed by arginase: rocF (MOUSESFB_1140).
  4-Aminobutyraldehyde => 4-Aminobutanoate. 4-Aminobutyraldehyde + NADP+ + H2O <=> 4-Aminobutanoate + NADPH + H+ (R01986, EC 1.2.1.3). Catalysed by aldehyde dehydrogenase (NAD+): ywdH.
  4-Aminobutyraldehyde => 4-Aminobutanoate. 4-Aminobutyraldehyde + NAD+ + H2O <=> 4-Aminobutanoate + NADH + H+ (R02549, EC 1.2.1.3). Catalysed by aldehyde dehydrogenase (NAD+): ywdH.
  Creatinine => N-Methylhydantoin. Creatinine + H2O <=> N-Methylhydantoin + Ammonia (R02922, EC 3.5.4.21). Catalysed by cytosine/creatinine deaminase: MOUSESFB_1160.
  L-erythro-4-Hydroxyglutamate => (4R)-4-Hydroxy-2-oxoglutarate. L-erythro-4-Hydroxyglutamate + 2-Oxoglutarate <=> (4R)-4-Hydroxy-2-oxoglutarate + L-Glutamate (R05052, EC 2.6.1.1). Catalysed by aspartate aminotransferase: aspB (MOUSESFB_0721).
